AOryzifermentans (Anna-cell/mimeco): beta-alanine biosynthesis II
Organism: an organism or community that the file does not name
10 reactions and 5 genes.

- L-Alanine + 3-Oxopropanoate <=> Pyruvate + beta-Alanine in the cytosol. L-Alanine:3-oxopropanoate aminotransferase (EC 2.6.1.18), encoded by WP_089178893.1.
- L-Alanine + 3-Oxo-2-methylpropanoate <=> Pyruvate + L-3-Amino-isobutyrate in the cytosol. L-Alanine:3-oxopropanoate aminotransferase (EC 2.6.1.18), encoded by WP_089178893.1.
- ATP + CoA + Propionate => PPi + H+ + AMP + Propionyl-CoA in the cytosol. Propanoate:CoA ligase (AMP-forming) (EC 6.2.1.17), encoded by WP_089178557.1 or WP_089178721.1 or WP_089179623.1.
- ATP + Propionate => PPi + Propionyladenylate in the cytosol. ATP:propanoate adenylyltransferase (EC 6.2.1.17), encoded by WP_089178557.1 or WP_089178721.1 or WP_089179623.1.
- CoA + Propionyladenylate => H+ + AMP + Propionyl-CoA in the cytosol. Propionyladenylate:CoA propionyltransferase (EC 6.2.1.17), encoded by WP_089178557.1 or WP_089178721.1 or WP_089179623.1.
- H2O + 3-Hydroxypropanoyl-CoA => 2 H+ + CoA + Hydracrylic acid in the cytosol. rxn02260 (EC 3.1.2.4), encoded by WP_089179546.1.
- H2O + 3-Hydroxypropanoyl-CoA => 2 H+ + CoA + Hydracrylic acid in the cytosol. rxn02261 (EC 3.1.2.4), encoded by WP_089179546.1.
- H2O + 3-Hydroxyisobutyryl-CoA => 2 H+ + CoA + 3-Hydroxyisobutyrate in the cytosol. 3-Hydroxy-2-methylpropanoyl-CoA hydrolase (EC 3.1.2.4), encoded by WP_089179546.1.
- H2O + (S)-3-Hydroxyisobutyryl-CoA => H+ + CoA + 3-Hydroxyisobutyrate in the cytosol. (S)-3-Hydroxyisobutyryl-CoA hydrolase (EC 3.1.2.4), encoded by WP_089179546.1.
- H2O + 3-Hydroxyisobutyryl-CoA => 2 H+ + CoA + (2R)-3-hydroxy-2-methylpropanoate in the cytosol. 3-Hydroxy-2-methylpropanoyl-CoA hydrolase (EC 3.1.2.4), encoded by WP_089179546.1.